Glycolysis/gluconeogenesis in Bacillus endophyticus 2102
Subsystem of AGORA 1.03 Bacillus endophyticus 2102, a genome-scale metabolic model of Bacillus endophyticus 2102. It holds 37 reactions and 73 genes.

- Water + Salicin 6-phosphate => 2-(Hydroxymethyl)phenol + D-Glucose 6-phosphate in the cytosol. 6-phospho-beta-glucosidase (EC 3.2.1.86), encoded by g.25385.CDS.4403 or g.25385.CDS.1268 or g.25385.CDS.1543 or g.25385.CDS.2517 or g.25385.CDS.1259.
- D-Glucose 6-phosphate <=> beta-D-glucose 6-phosphate in the cytosol. alpha-D-Glucose 6-phosphate ketol-isomerase (EC 5.1.3.15, 5.3.1.9), encoded by g.25385.CDS.4038.
- beta-D-glucose 6-phosphate <=> D-Fructose 6-phosphate in the cytosol. beta-D-Glucose 6-phosphate ketol-isomerase (EC 5.3.1.9), encoded by g.25385.CDS.4038.
- ATP + D-Fructose 6-phosphate => ADP + D-Fructose 1,6-bisphosphate + proton in the cytosol. Phosphofructokinase (EC 2.7.1.11), encoded by 1196029.3.peg.1647 or 1196029.3.peg.2156 or 1196029.3.peg.2874.
- D-Fructose 1,6-bisphosphate <=> Dihydroxyacetone phosphate + Glyceraldehyde 3-phosphate in the cytosol. Fructose-Bisphosphate Aldolase (EC 4.1.2.13), encoded by 1196029.3.peg.2876 or 1196029.3.peg.4011 or 1196029.3.peg.4304 or 1196029.3.peg.4927.
- Dihydroxyacetone phosphate <=> Glyceraldehyde 3-phosphate in the cytosol. Triose-Phosphate Isomerase (EC 5.3.1.1), encoded by 1196029.3.peg.1640 or 1196029.3.peg.4479.
- Glyceraldehyde 3-phosphate + Nicotinamide adenine dinucleotide + hydrogenphosphate <=> 3-Phospho-D-glyceroyl phosphate + proton + Nicotinamide adenine dinucleotide - reduced in the cytosol. Glyceraldehyde-3-Phosphate Dehydrogenase (EC 1.2.1.12, 1.2.1.59), encoded by 1196029.3.peg.4477.
- 3-Phospho-D-glyceroyl phosphate + Water => 3-Phospho-D-glycerate + proton + hydrogenphosphate in the cytosol. Acylphosphatase (EC 3.6.1.7), encoded by g.25385.CDS.391.
- 3-Phospho-D-glycerate + ATP <=> 3-Phospho-D-glyceroyl phosphate + ADP in the cytosol. Phosphoglycerate Kinase (EC 2.7.2.3), encoded by 1196029.3.peg.4478.
- 3-Phospho-D-glyceroyl phosphate <=> 2,3-bisphosphonato-D-glycerate(5-) + proton in the cytosol. Diphosphoglyceromutase (EC 5.4.2.4), encoded by g.25385.CDS.3257.
- Glyceraldehyde 3-phosphate + Nicotinamide adenine dinucleotide phosphate + hydrogenphosphate <=> 3-Phospho-D-glyceroyl phosphate + proton + Nicotinamide adenine dinucleotide phosphate - reduced in the cytosol. D-Glyceraldehyde-3-phosphate:NADP+ oxidoreductase(phosphorylating), encoded by 1196029.3.peg.741.
- D-Glycerate 2-phosphate <=> 3-Phospho-D-glycerate in the cytosol. Phosphoglycerate Mutase (EC 5.4.2.1, 5.4.2.11, 5.4.2.12), encoded by 1196029.3.peg.3253 or 1196029.3.peg.4480.
- D-Fructose 1,6-bisphosphate + Water => D-Fructose 6-phosphate + hydrogenphosphate in the cytosol. Fructose-Bisphosphatase (EC 3.1.3.11), encoded by 1196029.3.peg.1646 or 1196029.3.peg.242 or 1196029.3.peg.4310.
- D-Glucose 6-phosphate <=> D-Fructose 6-phosphate in the cytosol. Glucose-6-Phosphate Isomerase (EC 5.3.1.9), encoded by 1196029.3.peg.4613.
- beta D-Glucose 1-phosphate <=> beta-D-glucose 6-phosphate in the cytosol. phosphoglucomutase, encoded by g.25385.CDS.4035 or g.25385.CDS.4035.
- D-Glucose 1-phosphate <=> D-Glucose 6-phosphate in the cytosol. Phosphoglucomutase (EC 5.4.2.2, 5.4.2.5, 5.4.2.8), encoded by g.25385.CDS.4035.
- Water + Salicin 6-phosphate => 2-(Hydroxymethyl)phenol + beta-D-glucose 6-phosphate in the cytosol. Salicin 6 phosphate glucohydrolase, encoded by (g.25385.CDS.4403 or g.25385.CDS.1268 or g.25385.CDS.1543 or g.25385.CDS.2517 or g.25385.CDS.1259) or (g.25385.CDS.1259 or g.25385.CDS.2517 or g.25385.CDS.1268 or g.25385.CDS.1543 or g.25385.CDS.4403).
- Arbutin 6-phosphate + Water => D-Glucose 6-phosphate + Hydroquinone in the cytosol. Arbutin 6-phosphate glucohydrolase (EC 3.2.1.86), encoded by g.25385.CDS.1259 or g.25385.CDS.2517 or g.25385.CDS.1543 or g.25385.CDS.1268 or g.25385.CDS.4403.
- Arbutin 6-phosphate + Water => beta-D-glucose 6-phosphate + Hydroquinone in the cytosol. Arbutin 6-phosphate glucohydrolase, encoded by (g.25385.CDS.1543 or g.25385.CDS.1268 or g.25385.CDS.4403 or g.25385.CDS.1259 or g.25385.CDS.2517) or (g.25385.CDS.1259 or g.25385.CDS.2517 or g.25385.CDS.1268 or g.25385.CDS.1543 or g.25385.CDS.4403).
- ethanol + Nicotinamide adenine dinucleotide <=> acetaldehyde + proton + Nicotinamide adenine dinucleotide - reduced in the cytosol. alcohol dehydrogenase (ethanol) (EC 1.1.1.1, 1.1.1.71), encoded by (g.25385.CDS.4234 or g.25385.CDS.595 or g.25385.CDS.3528 or g.25385.CDS.3973 or g.25385.CDS.3604 or g.25385.CDS.3659 or g.25385.CDS.3294) or (g.25385.CDS.3973 or g.25385.CDS.3604 or g.25385.CDS.3659 or g.25385.CDS.3294 or g.25385.CDS.4234 or g.25385.CDS.595 or g.25385.CDS.3528).
- acetaldehyde + Water + Nicotinamide adenine dinucleotide => acetate + 2 proton + Nicotinamide adenine dinucleotide - reduced in the cytosol. Aldehyde Dehydrogenase (Acetaldehyde, NAD) (EC 1.2.1.3, 1.2.1.5), encoded by g.25385.CDS.3425 or g.25385.CDS.641 or g.25385.CDS.3615 or g.25385.CDS.2586 or g.25385.CDS.4018 or g.25385.CDS.4465 or g.25385.CDS.3446 or g.25385.CDS.989 or g.25385.CDS.3764 or g.25385.CDS.3016 or g.25385.CDS.3384 or g.25385.CDS.3810 or g.25385.CDS.930.
- acetate + ATP + Coenzyme A => Acetyl-CoA + AMP + Diphosphate in the cytosol. Acetyl Coenzyme A Synthetase (EC 6.2.1.1), encoded by g.25385.CDS.3283 or g.25385.CDS.455.
- S-Acetyldihydrolipoamide + Coenzyme A <=> Acetyl-CoA + dihydrolipoamide in the cytosol. pyruvate dehydrogenase (dihydrolipoamide) reversible (EC 2.3.1.12, 2.3.1.168), encoded by g.25385.CDS.2951 or g.25385.CDS.4624.
- dihydrolipoamide + Nicotinamide adenine dinucleotide => proton + lipoamide + Nicotinamide adenine dinucleotide - reduced in the cytosol. pyruvate dehydrogenase (dihydrolipoamide dehydrogenase), encoded by g.25385.CDS.1965 or g.25385.CDS.2842 or g.25385.CDS.4916.
- proton + lipoamide + pyruvate => S-Acetyldihydrolipoamide + carbon dioxide in the cytosol. pyruvate dehydrogenase (lipoamide) (EC 1.2.4.1), no gene assigned.
- acetaldehyde + Thiamine diphosphate <=> Hydroxy ethyl Thiamin diphosphate in the cytosol. Thiamin diphosphate carboxylase, encoded by g.25385.CDS.4284 or g.25385.CDS.4284.
- 6-Phospho-beta-D-glucosyl-(1,4)-D-glucose + Water => D-Glucose 6-phosphate + D-glucose in the cytosol. 6-phospho-beta-glucosidase, encoded by (g.25385.CDS.1543 or g.25385.CDS.1268 or g.25385.CDS.4403 or g.25385.CDS.1259 or g.25385.CDS.2517) or (g.25385.CDS.1543 or g.25385.CDS.1268 or g.25385.CDS.4403 or g.25385.CDS.1259 or g.25385.CDS.2517).
- beta D-glucose <=> D-glucose in the cytosol. aldose 1-epimerase (glucose), reversible, encoded by g.25385.CDS.3661 or g.25385.CDS.189.
- ATP + D-glucose => ADP + D-Glucose 6-phosphate + proton in the cytosol. Hexokinase (D-Glucose:ATP) (EC 2.7.1.1, 2.7.1.2), encoded by 1196029.3.peg.1006.
- D-Glycerate 2-phosphate <=> Water + Phosphoenolpyruvate in the cytosol. Enolase (EC 4.2.1.11), encoded by 1196029.3.peg.4481.
- ADP + proton + Phosphoenolpyruvate => ATP + pyruvate in the cytosol. Pyruvate Kinase (EC 2.7.1.40), encoded by g.25385.CDS.851 or g.25385.CDS.2025.
- (S)-lactate + Nicotinamide adenine dinucleotide <=> proton + Nicotinamide adenine dinucleotide - reduced + pyruvate in the cytosol. L-Lactate Dehydrogenase (EC 1.1.1.27), encoded by g.25385.CDS.3731 or g.25385.CDS.3731.
- ATP + Water + pyruvate => AMP + 2 proton + Phosphoenolpyruvate + hydrogenphosphate in the cytosol. phosphoenolpyruvate synthase (EC 2.7.9.2), encoded by g.25385.CDS.571.
- ATP + D-Fructose 1-phosphate => ADP + D-Fructose 1,6-bisphosphate + proton in the cytosol. fructose-1-phosphate kinase (EC 2.7.1.56), encoded by 1196029.3.peg.1751.
- ATP + beta D-glucose => ADP + beta-D-glucose 6-phosphate + proton in the cytosol. ATPD-glucose 6-phosphotransferase, encoded by g.25385.CDS.1495.
- GTP + Oxaloacetate => carbon dioxide + GDP + Phosphoenolpyruvate in the cytosol. Phosphoenolpyruvate Carboxykinase (GTP), encoded by g.25385.CDS.1321.
- ATP + D-Tagatose 6-phosphate => ADP + proton + D-Tagatose 1,6-biphosphate in the cytosol. Phosphofructokinase (EC 2.7.1.11, 2.7.1.144, 2.7.1.56), encoded by (unknown gene and g.25385.CDS.1023) or (g.25385.CDS.2950 or g.25385.CDS.1967 or g.25385.CDS.2375) or (g.25385.CDS.4518 or g.25385.CDS.4611) or g.25385.CDS.1523.